One subsystem of ArabidopsisJuvenileLeafModel (emilpaulitz/PCM), a genome-scale metabolic model of Arabidopsis thaliana: 21 reactions and 21 genes.

- H2O + tiglyl-CoA → 2-methyl-3-hydroxybutyryl-CoA in the cytoplasm. Enoyl-CoA hydratase (EC 4.2.1.17), encoded by MFP2 or AIM1 or PAS2 or ECHIA or AT4G16800.
- FAD + S-2-methyl-butyryl-CoA → FADH2 + tiglyl-CoA in the peroxisome. 2-methylacyl-CoA dehydrogenase (EC 1.3.99.12), encoded by IBR3.
- H2O + tiglyl-CoA → 2-methyl-3-hydroxybutyryl-CoA in the peroxisome. Enoyl-CoA hydratase (EC 4.2.1.17), encoded by MFP2 or AIM1 or PAS2 or ECHIA or AT4G16800.
- NAD+ + 2-methyl-3-hydroxybutyryl-CoA ⇌ NADH + H+ + 2-methylacetoacetyl-CoA in the peroxisome. 3-hydroxy-2-methylbutyryl-CoA dehydrogenase (EC 1.1.1.178), no gene assigned.
- 2-methylacetoacetyl-CoA + CoA → propionyl-CoA + acetyl-CoA in the peroxisome. Acetyl-CoA C-acyltransferase (EC 2.3.1.9), encoded by ACAT2 or AACT1.
- H2O + 3-hydroxy-isobutyryl-CoA → 3-hydroxy-isobutyrate + CoA in the mitochondrion. 3-hydroxyisobutyryl-CoA hydrolase (EC 3.1.2.4), encoded by AT4G13360 or AT3G60510 or CHY1 or AT4G31810 or AT3G24360 or AT1G06550.
- NAD+ + 3-hydroxy-isobutyrate ⇌ NADH + methylmalonate-semialdehyde + H+ in the mitochondrion. 3-hydroxyisobutyrate dehydrogenase (EC 1.1.1.31), encoded by AT4G20930 or AT4G29120.
- methylmalonate-semialdehyde + H2O + O2 → H2O2 + Methylmalonate in the mitochondrion. (S)-Methylmalonate semialdehyde:oxygen oxidoreductase (EC 1.2.3.1), no gene assigned.
- NAD+ + methylmalonate-semialdehyde + H2O ⇌ NADH + Methylmalonate + H+ in the mitochondrion. (S)-Methylmalonate semialdehyde:NAD+ oxidoreductase (EC 1.2.1.3), encoded by ALDH2B7 or ALDH7B4 or ALDH2B4 or ALDH3I1.
- H2O + O2 + methylmalonate-semialdehyde → Methylmalonate + H2O2 in the vacuole. (S)-Methylmalonate semialdehyde:oxygen oxidoreductase (EC 1.2.3.1), no gene assigned.
- H2O + O2 + methylmalonate-semialdehyde → Methylmalonate + H2O2 in the plastid. (S)-Methylmalonate semialdehyde:oxygen oxidoreductase (EC 1.2.3.1), no gene assigned.
- H2O + methylmalonate-semialdehyde + NAD+ ⇌ Methylmalonate + H+ + NADH in the plastid. (S)-Methylmalonate semialdehyde:NAD+ oxidoreductase (EC 1.2.1.3), encoded by ALDH2B7 or ALDH7B4 or ALDH2B4 or ALDH3I1.
- H2O + O2 + methylmalonate-semialdehyde → Methylmalonate + H2O2 in the endoplasmic_reticulum. (S)-Methylmalonate semialdehyde:oxygen oxidoreductase (EC 1.2.3.1), no gene assigned.
- isobutyryl-CoA + FAD → FADH2 + methylacrylyl-CoA in the mitochondrion. 2-methylacyl-CoA dehydrogenase (EC 1.3.99.12), encoded by IVD.
- 3-hydroxy-isobutyrate + NAD+ ⇌ NADH + methylmalonate-semialdehyde + H+ in the cytoplasm. 3-hydroxyisobutyrate dehydrogenase (EC 1.1.1.31), encoded by AT4G20930 or AT4G29120.
- H2O + NAD+ + methylmalonate-semialdehyde ⇌ NADH + H+ + Methylmalonate in the cytoplasm. (S)-Methylmalonate semialdehyde:NAD+ oxidoreductase (EC 1.2.1.3), encoded by ALDH2B7 or ALDH7B4 or ALDH2B4 or ALDH3I1.
- H2O + methylacrylyl-CoA → 3-hydroxy-isobutyryl-CoA in the peroxisome. Enoyl-CoA hydratase (EC 4.2.1.17), encoded by MFP2 or AIM1 or PAS2 or ECHIA or AT4G16800.
- H2O + 3-hydroxy-isobutyryl-CoA → 3-hydroxy-isobutyrate + CoA in the peroxisome. 3-hydroxyisobutyryl-CoA hydrolase (EC 3.1.2.4), encoded by AT4G13360 or AT3G60510 or CHY1 or AT4G31810 or AT3G24360 or AT1G06550.
- methylacrylyl-CoA + H2O → 3-hydroxy-isobutyryl-CoA in the cytoplasm. Enoyl-CoA hydratase (EC 4.2.1.17), encoded by MFP2 or AIM1 or PAS2 or ECHIA or AT4G16800.
- 3-hydroxy-3-methyl-glutaryl-CoA ⇌ 3-methylglutaconyl-CoA + H2O in the endoplasmic_reticulum. Methylglutaconyl-CoA hydratase (EC 4.2.1.18), no gene assigned.
- 3-hydroxy-3-methyl-glutaryl-CoA ⇌ H2O + 3-methylglutaconyl-CoA in the cytoplasm. Methylglutaconyl-CoA hydratase (EC 4.2.1.18), no gene assigned.

Genes: MFP2, AIM1, PAS2, ECHIA, AT4G16800, IBR3, AT4G13360, AT3G60510, CHY1, AT4G31810, AT3G24360, AT1G06550, IVD, ACAT2, AACT1, AT4G20930, AT4G29120, ALDH2B7, ALDH7B4, ALDH2B4, ALDH3I1

Subsystem: Valine, leucine and Isoleucine degradation